A KEGG organism pathway
Organism: Afipia carboxidovorans OM5 (Mississippi) (Prokaryotes > Bacteria > Alphaproteobacteria > Afipia)
Genes are placed on KEGG's reference pathway by orthology. The organism may not use every step.

Reactions
Chloroacetaldehyde => Chloroacetic acid. Chloroacetaldehyde + NAD+ + H2O <=> Chloroacetic acid + NADH + H+ (R05286, EC 1.2.1.3). Catalysed by aldehyde dehydrogenase (NAD+): OCAR_5100.
Chloroacetic acid => Glycolate. Chloroacetic acid + H2O <=> Glycolate + Hydrochloric acid (R05287, EC 3.8.1.2). Catalysed by 2-haloacid dehalogenase: dehII (OCAR_5074), dehII (OCAR_6018).
trans-3-Chloro-2-propene-1-ol => trans-3-Chloroallyl aldehyde. trans-3-Chloro-2-propene-1-ol + NAD+ <=> trans-3-Chloroallyl aldehyde + NADH + H+ (R05233, EC 1.1.1.1). Catalysed by S-(hydroxymethyl)glutathione dehydrogenase / alcohol dehydrogenase: OCAR_5733, OCAR_6856; alcohol dehydrogenase, propanol-preferring: OCAR_6826, OCAR_6359.
trans-3-Chloroallyl aldehyde => trans-3-Chloroacrylic acid. trans-3-Chloroallyl aldehyde + H2O <=> trans-3-Chloroacrylic acid + 2 H+ (R05237, EC 1.2.1.3). Catalysed by aldehyde dehydrogenase (NAD+): OCAR_5100.
cis-3-Chloro-2-propene-1-ol => cis-3-Chloroallyl aldehyde. cis-3-Chloro-2-propene-1-ol + NAD+ <=> cis-3-Chloroallyl aldehyde + NADH + H+ (R05234, EC 1.1.1.1). Catalysed by S-(hydroxymethyl)glutathione dehydrogenase / alcohol dehydrogenase: OCAR_5733, OCAR_6856; alcohol dehydrogenase, propanol-preferring: OCAR_6826, OCAR_6359.
cis-3-Chloroallyl aldehyde => cis-3-Chloroacrylic acid. cis-3-Chloroallyl aldehyde + H2O <=> cis-3-Chloroacrylic acid + 2 H+ (R05238, EC 1.2.1.3). Catalysed by aldehyde dehydrogenase (NAD+): OCAR_5100.

Name of this pathway: Chloroalkane and chloroalkene degradation - Afipia carboxidovorans OM5 (Mississippi)
KEGG pathway oca00625
Class: Metabolism > Xenobiotics biodegradation and metabolism
